One subsystem of Path2Models BMID000000141643, a genome-scale metabolic model of Mycobacterium bovis (strain BCG / Tokyo 172 / ATCC 35737 / TMC 1019): 15 reactions and 9 genes.
The model assigns no subsystems; reactions are grouped by the KEGG pathway of their KEGG reaction, so a group may be only a fragment of its pathway. Arrows are two-way because the pipeline did not curate directions.

1. 4-carboxymethylenebut-2-en-4-olide lactonohydrolase, EC 3.1.1.45
   H2O + trans-dienelactone <-> H(+) + maleylacetate  (intracellular)
   Genes: JTY_2068 or JTY_2776

2. 4-Carboxymethylenebut-2-en-4-olide lactonohydrolase, EC 3.1.1.45
   H2O + 4-carboxylatomethylenebut-2-en-4-olide <-> H(+) + maleylacetate  (intracellular)
   Genes: JTY_2068 or JTY_2776

3. 4-carboxymethylenebut-2-en-4-olide lactonohydrolase, EC 3.1.1.45
   H2O + 2,5-dichloro-trans-dienelactone <-> H(+) + 2,5-dichloro-4-oxohex-2-enedioate(2-)  (intracellular)
   Genes: JTY_2068 or JTY_2776

4. beta-hexachlorocyclohexane halidohydrolase, EC 3.8.1.5
   H2O + beta-hexachlorocyclohexane <-> H(+) + Cl(-) + beta-2,3,4,5,6-Pentachlorocyclohexanol  (intracellular)
   Genes: JTY_1852 or JTY_2306 or JTY_2596

5. beta-2,3,4,5,6-Pentachlorocyclohexanol halidohydrolase, EC 3.8.1.5
   H2O + beta-2,3,4,5,6-Pentachlorocyclohexanol <-> H(+) + Cl(-) + beta-2,3,5,6-Tetrachloro-1,4-cyclohexanediol  (intracellular)
   Genes: JTY_1852 or JTY_2306 or JTY_2596

6. 1,3,4,6-tetrachloro-1,4-cyclohexadiene chlorohydrolase, EC 3.8.1.5
   H2O + (3R,6R)-1,3,4,6-tetrachlorocyclohexa-1,4-diene <-> H(+) + 2,4,5-trichlorocyclohexa-2,5-dien-1-ol + Cl(-)  (intracellular)
   Genes: JTY_1852 or JTY_2306 or JTY_2596 or MetaCyc_GHDN_1874_MONOMER or MetaCyc_GHDN_2331_MONOMER or MetaCyc_GHDN_2628_MONOMER

7. R05370, EC 3.8.1.5
   H2O + 2,4,5-trichlorocyclohexa-2,5-dien-1-ol <-> H(+) + Cl(-) + 2,5-dichloro-2,5-cyclohexadiene-1,4-diol  (intracellular)
   Genes: JTY_1852 or JTY_2306 or JTY_2596 or MetaCyc_GHDN_1874_MONOMER or MetaCyc_GHDN_2331_MONOMER or MetaCyc_GHDN_2628_MONOMER

8. R05446, EC 1.14.13.-
   H2O + Cl(-) + 5-chlorohydroxyquinol + 2 NAD(+) <-> H(+) + 2 NADH(2-) + 2,5-dichloro-p-quinol + dioxygen  (intracellular)
   Genes: JTY_1889

9. benzene,NADH:oxygene 1,2-oxidoreductase, EC 1.14.12.3
   H(+) + NADH(2-) + benzene + dioxygen <-> cis-1,2-dihydrobenzene-1,2-diol + NAD(+)  (intracellular)
   Genes: JTY_1889

10. Chloroacetic acid halidohydrolase, EC 3.8.1.10, 3.8.1.2, 3.8.1.3, 3.8.1.9
   H(+) + glycolate + Cl(-) <-> chloroacetate + H2O  (intracellular)

11. R05483
   H(+) + 1,2,4-trichlorobenzene + Cl(-) <-> (3R,6R)-1,3,4,6-tetrachlorocyclohexa-1,4-diene  (intracellular)

12. R05484
   2 H(+) + Cl(-) + 2,5-dichlorophenol <-> 2,4,5-trichlorocyclohexa-2,5-dien-1-ol  (intracellular)

13. R05511, EC 3.1.1.45
   H2O + cis-2-chloro-4-carboxylatomethylenebut-2-en-1,4-olide <-> H(+) + 2-chloromaleylacetate  (intracellular)
   Genes: JTY_2068 or JTY_2776

14. Protoanemonin lactonohydrolase, EC 3.1.1.45
   H2O + protoanemonin <-> H(+) + cis-Acetylacrylate  (intracellular)
   Genes: JTY_2068 or JTY_2776

15. 2,3,5-trichlorodienelactone lactonohydrolase, EC 3.1.1.45
   H2O + 2,3,5-Trichlorodienelactone <-> H(+) + 2,3,5-trichloromaleylacetic acid  (intracellular)
   Genes: JTY_2068 or JTY_2776

Subsystem: Chlorocyclohexane and chlorobenzene degradation